One subsystem of F_prausnitzii_A2165 (cumbof/muODE), a genome-scale metabolic model of an organism or community that the file does not name: 24 reactions and 2 genes.

1. (S)-malate:NAD+ oxidoreductase, EC 1.1.1.37
   NAD + L-Malate <=> H+ + NADH + Oxaloacetate  (cytosol)

2. citrate hydroxymutase, EC 4.2.1.3
   Citrate <=> Isocitrate  (cytosol)
   Genes: CP022479_1_499

3. Isocitrate:NADP+ oxidoreductase (decarboxylating), EC 1.1.1.42
   NADP + Isocitrate => CO2 + NADPH + 2-Oxoglutarate  (cytosol)
   Genes: CP022479_1_1475

4. Isocitrate:NADP+ oxidoreductase (decarboxylating), EC 1.1.1.42
   NADP + Isocitrate <=> H+ + NADPH + Oxalosuccinate  (cytosol)
   Genes: CP022479_1_1475

5. oxalosuccinate carboxy-lyase (2-oxoglutarate-forming), EC 1.1.1.42
   H+ + Oxalosuccinate => CO2 + 2-Oxoglutarate  (cytosol)
   Genes: CP022479_1_1475

6. Isocitrate:NADP+ oxidoreductase, EC 1.1.1.42
   NADP + D-threo-Isocitric acid <=> H+ + NADPH + Oxalosuccinate  (cytosol)
   Genes: CP022479_1_1475

7. Isocitrate:NADP+ oxidoreductase, EC 1.1.1.42
   NADP + D-erythro-Isocitric acid <=> H+ + NADPH + Oxalosuccinate  (cytosol)
   Genes: CP022479_1_1475

8. isocitrate hydro-lyase (cis-aconitate-forming), EC 4.2.1.3
   Isocitrate <=> H2O + cis-Aconitate  (cytosol)
   Genes: CP022479_1_499

9. citrate hydro-lyase (cis-aconitate-forming), EC 4.2.1.3
   Citrate <=> H2O + cis-Aconitate  (cytosol)
   Genes: CP022479_1_499

10. isocitrate hydro-lyase (cis-aconitate-forming), EC 4.2.1.3
   D-threo-Isocitric acid <=> H2O + cis-Aconitate  (cytosol)
   Genes: CP022479_1_499

11. isocitrate hydro-lyase (cis-aconitate-forming), EC 4.2.1.3
   D-erythro-Isocitric acid <=> H2O + cis-Aconitate  (cytosol)
   Genes: CP022479_1_499

12. 3-(3,5-Diiodo-4-hydroxyphenyl)lactate:NAD+ oxidoreductase, EC 1.1.1.37
   NAD + 3-(3,5-Diiodo-4-hydroxyphenyl)lactate <=> H+ + NADH + 3,5-Diiodo-4-hydroxyphenylpyruvate  (cytosol)

13. pyruvate ferredoxin oxidoreductase, EC 1.2.7.1
   H+ + CO2 + Acetyl-CoA + 2 Reducedferredoxin <=> Pyruvate + CoA + 2 Oxidizedferredoxin  (cytosol)

14. citrate hydroxymutase, EC 4.2.1.3
   Citrate <=> D-threo-Isocitric acid  (cytosol)
   Genes: CP022479_1_499

15. Isocitrate:NADP+ oxidoreductase (decarboxylating), EC 1.1.1.42
   NADP + D-threo-Isocitric acid => CO2 + NADPH + 2-Oxoglutarate  (cytosol)
   Genes: CP022479_1_1475

16. citrate hydroxymutase, EC 4.2.1.3
   Citrate <=> D-erythro-Isocitric acid  (cytosol)
   Genes: CP022479_1_499

17. Isocitrate:NADP+ oxidoreductase (decarboxylating), EC 1.1.1.42
   NADP + D-erythro-Isocitric acid => CO2 + NADPH + 2-Oxoglutarate  (cytosol)
   Genes: CP022479_1_1475

18. fumarate reductase, EC 1.3.5.1
   Fumarate + Menaquinol 8 => Succinate + Menaquinone 8  (cytosol)

19. fumarate reductase complex (i.e. FRD, involved in anaerobic respiration, repressed in aerobic respiration), EC 1.3.5.1
   Succinate + Ubiquinone-8 => Fumarate + Ubiquinol-8  (cytosol)

20. fumarate reductase, EC 1.3.5.1
   Fumarate + 2-Demethylmenaquinol 8 => Succinate + 2-Demethylmenaquinone 8  (cytosol)

21. Succinic dehydrogenase, EC 1.3.5.1
   Succinate + Ubiquinone-6 => Fumarate + Ubiquinol-6  (cytosol)

22. fumarate reductase, EC 1.3.5.1
   Fumarate + Menaquinol6 => Succinate + Menaquinone6  (cytosol)

23. succinate dehydrogenase (menaquinol 7:0 proton), EC 1.3.5.1
   Fumarate [cytosol] + mql7 [extracellular space] <=> Succinate [cytosol] + Menaquinone 7 [extracellular space]

24. succinate dehydrogenase (methylmenaquinol 7: 0proton), EC 1.3.5.1
   Fumarate [cytosol] + methymenaquinol 7 [extracellular space] => Succinate [cytosol] + methylmenaquinone 7 [extracellular space]

Subsystem: reductive TCA cycle I